Zeatin biosynthesis in Clostridium sp. BNL1100
Subsystem of Path2Models BMID000000140403, a genome-scale metabolic model of Clostridium sp. BNL1100. It holds 1 reaction and 1 gene.
The model assigns no subsystems; reactions are grouped by the KEGG pathway of their KEGG reaction, so a group may be only a fragment of its pathway. Arrows are two-way because the pipeline did not curate directions.

1. delta2-isopentenyl-diphosphate:tRNA isopentenyltransferase, EC 2.5.1.75, 2.5.1.8
   Dimethylallyl diphosphate + polynucleotide <=> diphosphate(3-) + tRNA containing 6-isopentenyladenosine  (intracellular)
   Genes: Clo1100_2008
   KEGG R01122